1280.0 (lanl/friendlyNets): ubiquinol-8 biosynthesis (eukaryotic)
Organism: Staphylococcus aureus
3 reactions.
The model file names no subsystems; reactions are grouped by the subsystem or pathway that their identifiers have in BiGG, VMH, KEGG or MetaCyc, so a group may be only a fragment of its pathway.

1. RXN-9277 (rxn25474_c0), EC 1.14.13.-
   NADPH + O2 + H+ + 3-Octaprenyl-4-hydroxybenzoate → 3,4-dihydroxy-5-all-trans-octaprenylbenzoate + H2O + NADP  (cytosol)

2. 3-octaprenyl-4,5-dihydroxybenzoate methyltransferase (rxn22114_c0), EC 2.1.1.114
   S-Adenosyl-L-methionine + 3,4-dihydroxy-5-all-trans-octaprenylbenzoate → S-Adenosyl-homocysteine + H+ + 3-(3,7,11,15,19,23-octamethyltetracosa-2,6,10,14,18,22-hexaenyl) -4-hydroxy-5-methoxy-benzoic acid  (cytosol)

3. RXN-9283 (rxn25479_c0), EC 4.1.1.-
   3-(3,7,11,15,19,23-octamethyltetracosa-2,6,10,14,18,22-hexaenyl) -4-hydroxy-5-methoxy-benzoic acid + H+ → CO2 + 2-Octaprenyl-6-methoxyphenol  (cytosol)